One subsystem of blankName (SysBioChalmers/Yarrowia_Multifactor), a genome-scale metabolic model of Yarrowia lipolytica CLIB122: 16 reactions and 10 genes.

reaction | equation | compartment | EC | gene rule | PMID
D-sorbitol dehydrogenase (D-fructose producing) | NAD + D-glucitol + 4.23064 prot_Q6C648 → H+_p+1 + NADH + D-fructose | cytoplasm | - | YALI0E12463g | -
mannose-1-phosphate guanylyltransferase | H+_p+1 + GTP + D-mannose 1-phosphate + 0.760472 prot_Q6CCU3 → diphosphate + GDP-alpha-D-mannose | cytoplasm | - | YALI0C06490g | -
mannitol dehydrogenase (reversible) | H+_p+1 + NADPH + D-fructose + 0.122083 prot_Q6CEE9 → D-mannitol + NADP(+) | cytoplasm | - | YALI0B16192g | -
mannitol dehydrogenase | D-mannitol + NADP(+) + 0.461302 prot_Q6CEE9 → H+_p+1 + NADPH + D-fructose | cytoplasm | - | YALI0B16192g | -
hexokinase (D-fructose:ATP) | ATP + D-fructose + 0.26384 prot_F2Z672 → H+_p+1 + ADP + D-fructose 6-phosphate | cytoplasm | - | YALI0B22308g | -
mannose-6-phosphate isomerase (reversible) | D-fructose 6-phosphate + 0.0898306 prot_Q6CE59 → D-mannose 6-phosphate | cytoplasm | - | YALI0B18348g | -
mannose-6-phosphate isomerase | D-mannose 6-phosphate + 0.566678 prot_Q6CE59 → D-fructose 6-phosphate | cytoplasm | - | YALI0B18348g | -
6-phosphofructo-2-kinase | ATP + D-fructose 6-phosphate + 0.477621 prot_Q6C045 → H+_p+1 + ADP + beta-D-fructose 2,6-bisphosphate | cytoplasm | - | YALI0F27885g | -
fructose-2,6-bisphosphate 2-phosphatase | beta-D-fructose 2,6-bisphosphate + H2O + 4.52472 prot_Q6C5J2 → D-fructose 6-phosphate + phosphate | cytoplasm | - | YALI0E17633g | -
6-phosphofructo-2-kinase | ATP + D-fructose 6-phosphate + 0.349361 prot_Q6C8B6 → H+_p+1 + ADP + beta-D-fructose 2,6-bisphosphate | cytoplasm | - | YALI0D21010g | -
phosphomannomutase (reversible) | D-mannose 6-phosphate + 0.100128 prot_Q6C985 → D-mannose 1-phosphate | cytoplasm | - | YALI0D13112g | -
phosphomannomutase | D-mannose 1-phosphate + 0.092998 prot_Q6C985 → D-mannose 6-phosphate | cytoplasm | - | YALI0D13112g | -
hexokinase (D-mannose:ATP) | ATP + D-mannose + 0.26384 prot_F2Z672 → H+_p+1 + ADP + D-mannose 6-phosphate | cytoplasm | - | YALI0B22308g | -
L-sorbitol dehydrogenase (L-sorbose-producing) | NAD + L-glucitol + 4.23064 prot_Q6C648 → H+_p+1 + NADH + L-sorbose | cytoplasm | - | YALI0E12463g | -
D-fructose 1-phosphate D-glyceraldehyde-3-phosphate-lyase | D-fructose 1-phosphate + 1.35305 prot_Q6C4K5 → D-glyceraldehyde + dihydroxyacetone phosphate | cytoplasm | - | YALI0E26004g | -
D-fructose 1-phosphate D-glyceraldehyde-3-phosphate-lyase (reversible) | D-glyceraldehyde + dihydroxyacetone phosphate + 1.11824 prot_Q6C4K5 → D-fructose 1-phosphate | cytoplasm | - | YALI0E26004g | -

Genes: YALI0E26004g, YALI0E12463g, YALI0E17633g, YALI0B22308g, YALI0C06490g, YALI0B18348g, YALI0D13112g, YALI0F27885g, YALI0D21010g, YALI0B16192g

Subsystem: Fructose and mannose metabolism